Path2Models BMID000000141877: Glycosphingolipid biosynthesis - ganglio series
Organism: Streptomyces avermitilis (strain ATCC 31267 / DSM 46492 / JCM 5070 / NCIMB 12804 / NRRL 8165 / MA-4680)
2 reactions and 3 genes.
The model assigns no subsystems; reactions are grouped by the KEGG pathway of their KEGG reaction, so a group may be only a fragment of its pathway. Arrows are two-way because the pipeline did not curate directions.

- H(+) + UDP + beta-D-GalNAc-(1->4)-[alpha-Neu5Ac-(2->3)]-beta-D-Gal-(1->4)-beta-D-Glc-(1<->1')-Cer <=> UDP-N-acetyl-alpha-D-galactosamine + alpha-N-acetylneuraminyl-(2->3)-alpha-D-galactosyl-(1->4)-beta-D-glucosyl-(1<->1)-ceramide in the intracellular. (N-Acetylneuraminyl)-galactosylglucosylceramide N-acetylgalactosaminyltransferase (EC 2.4.1.165, 2.4.1.92), encoded by SAVERM_RS17555 [SAV_3393] or SAVERM_RS26485 [SAV_5134] or SAVERM_RS27195 [SAV_5268].
- H2O + beta-D-GalNAc-(1->4)-[alpha-Neu5Ac-(2->3)]-beta-D-Gal-(1->4)-beta-D-Glc-(1<->1')-Cer <=> N-acetyl-D-galactosamine + alpha-N-acetylneuraminyl-(2->3)-alpha-D-galactosyl-(1->4)-beta-D-glucosyl-(1<->1)-ceramide in the intracellular. N-Acetyl-D-galactosaminyl-(N-acetylneuraminyl)-D-galactosyl-D- glucosylceramide N-acetylhexosaminohydrolase (EC 3.2.1.52), encoded by SAVERM_RS17555 [SAV_3393] or SAVERM_RS26485 [SAV_5134] or SAVERM_RS27195 [SAV_5268].